47886.11 (emmamglass/ProbioticsAndWomensHealth): D-Alanine metabolism
Organism: Pseudomonas luteola
3 reactions and 4 genes.
The model file names no subsystems; reactions are grouped by the subsystem or pathway that their identifiers have in BiGG, VMH, KEGG or MetaCyc, so a group may be only a fragment of its pathway.
The model names genes by KEGG entries, such as rrs:RoseRS_2559. These are probably homologs, not this organism's own genes.

1. ALAR, EC 5.1.1.1
   L-Alanine <=> D-Alanine  (cytosol)
   Genes: rrs:RoseRS_2559 or plul:FOB45_26490

2. ALAALAr, EC 6.3.2.4
   2 D-Alanine + ATP => ADP + Phosphate + H+ + Ala-Ala  (cytosol)
   Genes: plul:FOB45_10400

3. D-Alanine:poly(ribitol phosphate) ligase (AMP-forming), EC 6.1.1.13
   (Ribitol phosphate)n + ATP + D-Alanine <=> O-D-Alanyl-poly(ribitol phosphate) + PPi + AMP + H+  (cytosol)
   Genes: ajs:Ajs_3075